One subsystem of target_model_Cluster14_nrps (kaist-sbml/gem), a genome-scale metabolic model of an organism or community that the file does not name: 3 reactions and 9 genes.

- (R)-3-Hydroxybutanoate + NAD+ <-> Acetoacetate + NADH + H+ in the cytoplasm. (R)-3-Hydroxybutanoate:NAD+ oxidoreductase (EC 1.1.1.30), encoded by XNR_RS00260 or XNR_RS04475.
- Acetoacetate + CoA + ATP -> AMP + Diphosphate + Acetoacetyl-CoA in the cytoplasm. Acetoacetyl-CoA:acetate CoA-transferase, encoded by XNR_RS22765 or XNR_RS13480 or XNR_RS27015.
- Isobutyryl-CoA -> Butanoyl-CoA in the cytoplasm. isobutyryl-CoA mutase (irreversible), encoded by (XNR_RS02250 and XNR_RS19115 and XNR_RS23100 and XNR_RS02250 and XNR_RS07025) or XNR_RS19115.

Genes: XNR_RS22765, XNR_RS13480, XNR_RS27015, XNR_RS00260, XNR_RS04475, XNR_RS02250, XNR_RS19115, XNR_RS23100, XNR_RS07025

Subsystem: Butanoate Metabolism